Transport, Inner Membrane in Vibrio campbellii ATCC BAA 1116 ATCC BAA 1116 BB120 (part 2 of 2)
Subsystem of EMBL GEMs Vibrio campbellii ATCC BAA 1116 ATCC BAA 1116 BB120, a genome-scale metabolic model of Vibrio campbellii ATCC BAA 1116 ATCC BAA 1116 BB120. It holds 199 reactions and 117 genes.
The model file names no subsystems; reactions are grouped by the subsystem or pathway that their identifiers have in BiGG, VMH, KEGG or MetaCyc, so a group may be only a fragment of its pathway.

- 2 H+ [periplasm] + D-Malate [periplasm] → 2 H+ [cytosol] + D-Malate [cytosol]. D-Malate transport via proton symport (2 H) (periplasm), encoded by C1N50_RS13240.
- 2 H+ [periplasm] + L-Malate [periplasm] → 2 H+ [cytosol] + L-Malate [cytosol]. Malate transport via proton symport (2 H) (periplasm), encoded by C1N50_RS13240.
- 3 H+ [periplasm] + L-Malate [periplasm] → 3 H+ [cytosol] + L-Malate [cytosol]. Malate transport via proton symport (3 H) (periplasm), encoded by C1N50_RS01100 or WP_012129297.1.
- ATP [cytosol] + H2O [cytosol] + Maltose [periplasm] → ADP [cytosol] + H+ [cytosol] + Maltose [cytosol] + Phosphate [cytosol]. Maltose transport via ABC system (periplasm) (EC 3.6.3.19), encoded by malG and WP_010645034.1 and WP_011999459.1 and WP_011999461.1.
- ATP [cytosol] + H2O [cytosol] + Maltohexaose [periplasm] → ADP [cytosol] + H+ [cytosol] + Maltohexaose [cytosol] + Phosphate [cytosol]. Maltohexaose transport via ABC system (periplasm), encoded by malG and WP_010645034.1 and WP_011999459.1 and WP_011999461.1.
- ATP [cytosol] + H2O [cytosol] + Maltopentaose [periplasm] → ADP [cytosol] + H+ [cytosol] + Maltopentaose [cytosol] + Phosphate [cytosol]. Maltopentaose transport via ABC system (periplasm), encoded by malG and WP_010645034.1 and WP_011999459.1 and WP_011999461.1.
- ATP [cytosol] + H2O [cytosol] + Maltotriose [periplasm] → ADP [cytosol] + H+ [cytosol] + Maltotriose [cytosol] + Phosphate [cytosol]. Maltotriose transport via ABC system (periplasm) (EC 3.6.3), encoded by malG and WP_010645034.1 and WP_011999459.1 and WP_011999461.1.
- ATP [cytosol] + H2O [cytosol] + Maltotetraose [periplasm] → ADP [cytosol] + H+ [cytosol] + Maltotetraose [cytosol] + Phosphate [cytosol]. Maltotetraose transport via ABC system (periplasm) (EC 3.6.3), encoded by malG and WP_010645034.1 and WP_011999459.1 and WP_011999461.1.
- Melibiose [cytosol] + H+ [periplasm] → H+ [cytosol] + Melibiose [periplasm]. Melibiose transport in via antiport (periplasm), encoded by WP_012129925.1.
- Methanol [periplasm] ⇌ Methanol [cytosol]. Methanol reversible transport via diffusion (periplasm), spontaneous (no gene).
- ATP [cytosol] + H2O [cytosol] + L-Methionine [periplasm] → ADP [cytosol] + H+ [cytosol] + L-Methionine [cytosol] + Phosphate [cytosol]. L-methionine transport via ABC system (periplasm), encoded by (WP_005530689.1 and WP_012127178.1) or (C1N50_RS12975 and WP_005530689.1 and WP_012127178.1) or (C1N50_RS08340 and C1N50_RS08350 and WP_012128033.1 and WP_041853185.1).
- Phosphoenolpyruvate [cytosol] + D-Mannitol [periplasm] → D-Mannitol 1-phosphate [cytosol] + Pyruvate [cytosol]. Mannitol transport via PEP:Pyr PTS (periplasm), encoded by (C1N50_RS12440 and WP_012126940.1) or (C1N50_RS12440 and ptsI and WP_012126940.1).
- H+ [periplasm] + Mn2+ [periplasm] → H+ [cytosol] + Mn2+ [cytosol]. Manganese (Mn+2) transport in via proton symport (periplasm), encoded by WP_011999195.1.
- ATP [cytosol] + H2O [cytosol] + Methanesulfonate [periplasm] → ADP [cytosol] + H+ [cytosol] + Methanesulfonate [cytosol] + Phosphate [cytosol]. Methanesulfonate transport via ABC system (periplasm), no gene assigned.
- Nitrogen [periplasm] ⇌ Nitrogen [cytosol]. Nitrogen exchange, diffusion (periplasm), no gene assigned.
- Nicotinate [periplasm] → Nicotinate [cytosol]. Nicotinic acid uptake (periplasm), no gene assigned.
- NMN [periplasm] → NMN [cytosol]. NMN permease (periplasm), encoded by WP_005530599.1.
- 2 H+ [periplasm] + Oxaloacetate [periplasm] → 2 H+ [cytosol] + Oxaloacetate [cytosol]. Oxaloacetate transport via proton symport 2 H  periplasm, encoded by C1N50_RS13240.
- 2 H+ [periplasm] + Orotate [periplasm] → 2 H+ [cytosol] + Orotate [cytosol]. Orotate transport via proton symport (2 H) (periplasm), encoded by C1N50_RS13240.
- ATP [cytosol] + H2O [cytosol] + 1,2-didodecanoyl-sn-glycerol 3-phosphate [cytosol] → ADP [cytosol] + H+ [cytosol] + Phosphate [cytosol] + 1,2-didodecanoyl-sn-glycerol 3-phosphate [periplasm]. Phosphatidate transport via ABC system (n-C12:0, periplasm), encoded by msbA or WP_012129547.1.
- ATP [cytosol] + H2O [cytosol] + 1,2-ditetradecanoyl-sn-glycerol 3-phosphate [cytosol] → ADP [cytosol] + H+ [cytosol] + Phosphate [cytosol] + 1,2-ditetradecanoyl-sn-glycerol 3-phosphate [periplasm]. Phosphatidate transport via ABC system (n-C14:0, periplasm), encoded by msbA or WP_012129547.1.
- ATP [cytosol] + H2O [cytosol] + 1,2-ditetradec-7-enoyl-sn-glycerol 3-phosphate [cytosol] → ADP [cytosol] + H+ [cytosol] + Phosphate [cytosol] + 1,2-ditetradec-7-enoyl-sn-glycerol 3-phosphate [periplasm]. Phosphatidate transport via ABC system (n-C14:1, periplasm), encoded by msbA or WP_012129547.1.
- ATP [cytosol] + H2O [cytosol] + 1,2-dihexadecanoyl-sn-glycerol 3-phosphate [cytosol] → ADP [cytosol] + H+ [cytosol] + Phosphate [cytosol] + 1,2-dihexadecanoyl-sn-glycerol 3-phosphate [periplasm]. Phosphatidate transport via ABC system (n-C16:0, periplasm), encoded by msbA or WP_012129547.1.
- ATP [cytosol] + H2O [cytosol] + 1,2-dihexadec-9-enoyl-sn-glycerol 3-phosphate [cytosol] → ADP [cytosol] + H+ [cytosol] + Phosphate [cytosol] + 1,2-dihexadec-9-enoyl-sn-glycerol 3-phosphate [periplasm]. Phosphatidate transport via ABC system (n-C16:1, periplasm), encoded by msbA or WP_012129547.1.
- ATP [cytosol] + H2O [cytosol] + 1,2-dioctadecanoyl-sn-glycerol 3-phosphate [cytosol] → ADP [cytosol] + H+ [cytosol] + Phosphate [cytosol] + 1,2-dioctadecanoyl-sn-glycerol 3-phosphate [periplasm]. Phosphatidate transport via ABC system (n-C18:0, periplasm), encoded by msbA or WP_012129547.1.
- ATP [cytosol] + H2O [cytosol] + 1,2-dioctadec-11-enoyl-sn-glycerol 3-phosphate [cytosol] → ADP [cytosol] + H+ [cytosol] + Phosphate [cytosol] + 1,2-dioctadec-11-enoyl-sn-glycerol 3-phosphate [periplasm]. Phosphatidate transport via ABC system (n-C18:1, periplasm), encoded by msbA or WP_012129547.1.
- ATP [cytosol] + H2O [cytosol] + Phosphatidylethanolamine (didodecanoyl, n-C12:0) [cytosol] → ADP [cytosol] + H+ [cytosol] + Phosphate [cytosol] + Phosphatidylethanolamine (didodecanoyl, n-C12:0) [periplasm]. Phosphatidylethanolamine transport via ABC system (n-C12:0, periplasm), encoded by msbA or WP_012128154.1 or WP_012129547.1.
- ATP [cytosol] + H2O [cytosol] + Phosphatidylethanolamine (ditetradecanoyl, n-C14:0) [cytosol] → ADP [cytosol] + H+ [cytosol] + Phosphate [cytosol] + Phosphatidylethanolamine (ditetradecanoyl, n-C14:0) [periplasm]. Phosphatidylethanolamine transport via ABC system (n-C14:0, periplasm), encoded by msbA or WP_012129547.1.
- ATP [cytosol] + H2O [cytosol] + Phosphatidylethanolamine (ditetradec-7-enoyl, n-C14:1) [cytosol] → ADP [cytosol] + H+ [cytosol] + Phosphate [cytosol] + Phosphatidylethanolamine (ditetradec-7-enoyl, n-C14:1) [periplasm]. Phosphatidylethanolamine transport via ABC system (n-C14:1, periplasm), encoded by msbA or WP_012129547.1.
- ATP [cytosol] + H2O [cytosol] + Phosphatidylethanolamine (dihexadecanoyl, n-C16:0) [cytosol] → ADP [cytosol] + H+ [cytosol] + Phosphate [cytosol] + Phosphatidylethanolamine (dihexadecanoyl, n-C16:0) [periplasm]. Phosphatidylethanolamine transport via ABC system (n-C16:0, periplasm), encoded by msbA or WP_012128154.1 or WP_012129547.1.
- ATP [cytosol] + H2O [cytosol] + Phosphatidylethanolamine (dihexadec-9enoyl, n-C16:1) [cytosol] → ADP [cytosol] + H+ [cytosol] + Phosphate [cytosol] + Phosphatidylethanolamine (dihexadec-9enoyl, n-C16:1) [periplasm]. Phosphatidylethanolamine transport via ABC system (n-C16:1, periplasm), encoded by msbA or WP_012128154.1 or WP_012129547.1.
- ATP [cytosol] + H2O [cytosol] + Phosphatidylethanolamine (dioctadecanoyl, n-C18:0) [cytosol] → ADP [cytosol] + H+ [cytosol] + Phosphate [cytosol] + Phosphatidylethanolamine (dioctadecanoyl, n-C18:0) [periplasm]. Phosphatidylethanolamine transport via ABC system (n-C18:0, periplasm), encoded by msbA or WP_012128154.1 or WP_012129547.1.
- ATP [cytosol] + H2O [cytosol] + Phosphatidylethanolamine (dioctadec-11-enoyl, n-C18:1) [cytosol] → ADP [cytosol] + H+ [cytosol] + Phosphate [cytosol] + Phosphatidylethanolamine (dioctadec-11-enoyl, n-C18:1) [periplasm]. Phosphatidylethanolamine transport via ABC system (n-C18:1, periplasm), encoded by msbA or WP_012128154.1 or WP_012129547.1.
- ATP [cytosol] + H2O [cytosol] + Phosphatidylglycerol (didodecanoyl, n-C12:0) [cytosol] → ADP [cytosol] + H+ [cytosol] + Phosphate [cytosol] + Phosphatidylglycerol (didodecanoyl, n-C12:0) [periplasm]. Phosphatidylglycerol transport via ABC system (n-C12:0, periplasm), encoded by msbA or WP_012129547.1.
- ATP [cytosol] + H2O [cytosol] + Phosphatidylglycerol (ditetradecanoyl, n-C14:0) [cytosol] → ADP [cytosol] + H+ [cytosol] + Phosphate [cytosol] + Phosphatidylglycerol (ditetradecanoyl, n-C14:0) [periplasm]. Phosphatidylglycerol transport via ABC system (n-C14:0, periplasm), encoded by msbA or WP_012129547.1.
- ATP [cytosol] + H2O [cytosol] + Phosphatidylglycerol (ditetradec-7-enoyl, n-C14:1) [cytosol] → ADP [cytosol] + H+ [cytosol] + Phosphate [cytosol] + Phosphatidylglycerol (ditetradec-7-enoyl, n-C14:1) [periplasm]. Phosphatidylglycerol transport via ABC system (n-C14:1, periplasm), encoded by msbA or WP_012129547.1.
- ATP [cytosol] + H2O [cytosol] + Phosphatidylglycerol (dihexadecanoyl, n-C16:0) [cytosol] → ADP [cytosol] + H+ [cytosol] + Phosphate [cytosol] + Phosphatidylglycerol (dihexadecanoyl, n-C16:0) [periplasm]. Phosphatidylglycerol transport via ABC system (n-C16:0, periplasm), encoded by msbA or WP_012129547.1.
- ATP [cytosol] + H2O [cytosol] + Phosphatidylglycerol (dihexadec-9-enoyl, n-C16:1) [cytosol] → ADP [cytosol] + H+ [cytosol] + Phosphate [cytosol] + Phosphatidylglycerol (dihexadec-9-enoyl, n-C16:1) [periplasm]. Phosphatidylglycerol transport via ABC system (n-C16:1, periplasm), encoded by msbA or WP_012129547.1.
- ATP [cytosol] + H2O [cytosol] + Phosphatidylglycerol (dioctadecanoyl, n-C18:0) [cytosol] → ADP [cytosol] + H+ [cytosol] + Phosphate [cytosol] + Phosphatidylglycerol (dioctadecanoyl, n-C18:0) [periplasm]. Phosphatidylglycerol transport via ABC system (n-C18:0, periplasm), encoded by msbA or WP_012129547.1.
- ATP [cytosol] + H2O [cytosol] + Phosphatidylglycerol (dioctadec-11-enoyl, n-C18:1) [cytosol] → ADP [cytosol] + H+ [cytosol] + Phosphate [cytosol] + Phosphatidylglycerol (dioctadec-11-enoyl, n-C18:1) [periplasm]. Phosphatidylglycerol transport via ABC system (n-C18:1, periplasm), encoded by msbA or WP_012129547.1.
- ATP [cytosol] + H2O [cytosol] + Phosphatidylglycerophosphate (didodecanoyl, n-C12:0) [cytosol] → ADP [cytosol] + H+ [cytosol] + Phosphate [cytosol] + Phosphatidylglycerophosphate (didodecanoyl, n-C12:0) [periplasm]. Phosphatidylglycerophosphate transport via ABC system (n-C12:0, periplasm), encoded by msbA or WP_012128154.1 or WP_012129547.1.
- ATP [cytosol] + H2O [cytosol] + Phosphatidylglycerophosphate (ditetradecanoyl, n-C14:0) [cytosol] → ADP [cytosol] + H+ [cytosol] + Phosphate [cytosol] + Phosphatidylglycerophosphate (ditetradecanoyl, n-C14:0) [periplasm]. Phosphatidylglycerophosphate transport via ABC system (n-C14:0, periplasm), encoded by msbA or WP_012129547.1.
- ATP [cytosol] + H2O [cytosol] + Phosphatidylglycerophosphate (ditetradec-7-enoyl, n-C14:1) [cytosol] → ADP [cytosol] + H+ [cytosol] + Phosphate [cytosol] + Phosphatidylglycerophosphate (ditetradec-7-enoyl, n-C14:1) [periplasm]. Phosphatidylglycerophosphate transport via ABC system (n-C14:1, periplasm), encoded by msbA or WP_012129547.1.
- ATP [cytosol] + H2O [cytosol] + Phosphatidylglycerophosphate (dihexadecanoyl, n-C16:0) [cytosol] → ADP [cytosol] + H+ [cytosol] + Phosphate [cytosol] + Phosphatidylglycerophosphate (dihexadecanoyl, n-C16:0) [periplasm]. Phosphatidylglycerophosphate transport via ABC system (n-C16:0, periplasm), encoded by msbA or WP_012128154.1 or WP_012129547.1.
- ATP [cytosol] + H2O [cytosol] + Phosphatidylglycerophosphate (dihexadec-9-enoyl, n-C16:1) [cytosol] → ADP [cytosol] + H+ [cytosol] + Phosphate [cytosol] + Phosphatidylglycerophosphate (dihexadec-9-enoyl, n-C16:1) [periplasm]. Phosphatidylglycerophosphate transport via ABC system (n-C16:1, periplasm), encoded by msbA or WP_012128154.1 or WP_012129547.1.
- ATP [cytosol] + H2O [cytosol] + Phosphatidylglycerophosphate (dioctadecanoyl, n-C18:0) [cytosol] → ADP [cytosol] + H+ [cytosol] + Phosphate [cytosol] + Phosphatidylglycerophosphate (dioctadecanoyl, n-C18:0) [periplasm]. Phosphatidylglycerophosphate transport via ABC system (n-C18:0, periplasm), encoded by msbA or WP_012128154.1 or WP_012129547.1.
- ATP [cytosol] + H2O [cytosol] + Phosphatidylglycerophosphate (dioctadec-11-enoyl, n-C18:1) [cytosol] → ADP [cytosol] + H+ [cytosol] + Phosphate [cytosol] + Phosphatidylglycerophosphate (dioctadec-11-enoyl, n-C18:1) [periplasm]. Phosphatidylglycerophosphate transport via ABC system (n-C18:1, periplasm), encoded by msbA or WP_012128154.1 or WP_012129547.1.
- H+ [periplasm] + L-Phenylalanine [periplasm] ⇌ H+ [cytosol] + L-Phenylalanine [cytosol]. L-phenylalanine reversible transport via proton symport (periplasm), encoded by WP_012129085.1.
- Sodium [periplasm] + (R)-Pantothenate [periplasm] → Sodium [cytosol] + (R)-Pantothenate [cytosol]. Pantothenate sodium symporter (periplasm), encoded by WP_012129808.1.
- Propanal [cytosol] ⇌ Propanal [periplasm]. Propanal transport via channel (periplasm), no gene assigned.
- H+ [periplasm] + Propionate (n-C3:0) [periplasm] → H+ [cytosol] + Propionate (n-C3:0) [cytosol]. H+/Propionate symporter (periplasm), encoded by WP_012126511.1.
- Sodium [periplasm] + Propionate (n-C3:0) [periplasm] → Sodium [cytosol] + Propionate (n-C3:0) [cytosol]. Na+/Propionate symporter (periplasm), encoded by WP_012126511.1 or WP_021018354.1.
- H+ [periplasm] + Phenylpropanoate [periplasm] ⇌ H+ [cytosol] + Phenylpropanoate [cytosol]. 3-phenylpropionate transport via proton symport, reversible (periplasm), encoded by WP_021017960.1.
- ATP [cytosol] + H2O [cytosol] + L-Proline [periplasm] → ADP [cytosol] + H+ [cytosol] + Phosphate [cytosol] + L-Proline [cytosol]. L-proline transport via ABC system (periplasm), encoded by (WP_005425967.1 and WP_012129666.1 and WP_021018166.1) or (C1N50_RS08340 and C1N50_RS08350 and WP_012128033.1 and WP_041853185.1).
- ATP [cytosol] + H2O [cytosol] + L-Prolinylglycine [periplasm] → ADP [cytosol] + H+ [cytosol] + Phosphate [cytosol] + L-Prolinylglycine [cytosol]. L-Prolinylglycine (Pro-Gly) transport via ABC system (periplasm), no gene assigned.
- Sodium [periplasm] + L-Proline [periplasm] → Sodium [cytosol] + L-Proline [cytosol]. Na+/Proline-L symporter (periplasm), encoded by WP_021018354.1.
- ATP [cytosol] + H2O [cytosol] + Putrescine [periplasm] → ADP [cytosol] + H+ [cytosol] + Phosphate [cytosol] + Putrescine [cytosol]. Putrescine transport via ABC system (periplasm) (EC 3.6.3.31), encoded by WP_012128282.1 or (WP_010447924.1 and WP_012127973.1 and WP_012127975.1 and WP_048814308.1).
- Ornithine [cytosol] + Putrescine [periplasm] ⇌ Putrescine [cytosol] + Ornithine [periplasm]. Putrescine/ornithine antiporter (periplasm), encoded by WP_005429234.1.
- ATP [cytosol] + H2O [cytosol] + Ornithine [periplasm] → ADP [cytosol] + H+ [cytosol] + Ornithine [cytosol] + Phosphate [cytosol]. Ornithine transport via ABC system (periplasm) (EC 3.6.3.21), encoded by WP_012127408.1 and WP_012127409.1 and WP_012127410.1 and WP_012127411.1.
- H+ [periplasm] + Putrescine [periplasm] → H+ [cytosol] + Putrescine [cytosol]. Putrescine transport in via proton symport, encoded by WP_005429234.1.
- Pyridoxamine [periplasm] → Pyridoxamine [cytosol]. Pyridoxamine import, no gene assigned.
- Sodium [periplasm] + Pyruvate [periplasm] → Sodium [cytosol] + Pyruvate [cytosol]. Pyruvate transport via sodium symport, encoded by WP_012126511.1.
- ATP [cytosol] + H2O [cytosol] + D-Ribose [periplasm] → ADP [cytosol] + H+ [cytosol] + Phosphate [cytosol] + D-Ribose [cytosol]. D-ribose transport via ABC system (periplasm) (EC 3.6.3.17), encoded by rbsC and WP_012129638.1 and WP_012129639.1 and WP_012129640.1.
- ATP [cytosol] + H2O [cytosol] + Salmochelin-S4 [cytosol] → ADP [cytosol] + H+ [cytosol] + Phosphate [cytosol] + Salmochelin-S4 [periplasm]. Salmochelin S4 transport via ABC system periplasm, no gene assigned.
- Phosphoenolpyruvate [cytosol] + Salicin [periplasm] → Pyruvate [cytosol] + Salicin 6-phosphate [cytosol]. Salicin transport via PEPPyr  periplasm, no gene assigned.
- H+ [periplasm] + L-Serine [periplasm] ⇌ H+ [cytosol] + L-Serine [cytosol]. L-serine reversible transport via proton symport (periplasm), encoded by WP_012129212.1.
- Sodium [periplasm] + L-Serine [periplasm] → Sodium [cytosol] + L-Serine [cytosol]. L-serine via sodium symport (periplasm), encoded by WP_041853693.1.
- 3 H+ [periplasm] + D-tartrate [periplasm] → 3 H+ [cytosol] + D-tartrate [cytosol]. D-tartrate transport via proton symport (3 H) (periplasm), encoded by WP_012129297.1.
- ATP [cytosol] + H2O [cytosol] + Taurine [periplasm] → ADP [cytosol] + H+ [cytosol] + Phosphate [cytosol] + Taurine [cytosol]. Taurine transport via ABC system (periplasm) (EC 3.6.3.36), no gene assigned.
- ATP [cytosol] + H2O [cytosol] + Thiamin [periplasm] → ADP [cytosol] + H+ [cytosol] + Phosphate [cytosol] + Thiamin [cytosol]. Thiamine transport via ABC system (periplasm), encoded by WP_012126904.1 and WP_012126906.1 and WP_080514106.1.
- Phosphoenolpyruvate [cytosol] + Trehalose [periplasm] → Pyruvate [cytosol] + Alpha,alpha'-Trehalose 6-phosphate [cytosol]. Trehalose transport via PEP:Pyr PTS (periplasm) (EC 2.7.1.69), encoded by (crr and C1N50_RS12440 and WP_012127180.1) or (crr and C1N50_RS12440 and ptsI and WP_012127180.1).
- H+ [periplasm] + L-Tryptophan [periplasm] ⇌ H+ [cytosol] + L-Tryptophan [cytosol]. L-tryptophan reversible transport via proton symport (periplasm), encoded by WP_012129085.1.
- H+ [periplasm] + L-Tyrosine [periplasm] ⇌ H+ [cytosol] + L-Tyrosine [cytosol]. L-tyrosine reversible transport via proton symport (periplasm), encoded by WP_012129085.1 or WP_021017694.1.
- Urea [periplasm] ⇌ Urea [cytosol]. Urea transport via facilitate diffusion (periplasm), encoded by WP_005536119.1.
- ATP [cytosol] + H2O [cytosol] + L-Valine [periplasm] → ADP [cytosol] + H+ [cytosol] + Phosphate [cytosol] + L-Valine [cytosol]. L-valine transport via ABC system (periplasm), encoded by C1N50_RS08340 and C1N50_RS08350 and WP_012128033.1 and WP_041853185.1.
- H+ [periplasm] + L-Valine [periplasm] ⇌ H+ [cytosol] + L-Valine [cytosol]. L-valine reversible transport via proton symport (periplasm), encoded by WP_041853418.1.
- H+ [periplasm] + Xanthine [periplasm] → H+ [cytosol] + Xanthine [cytosol]. Xanthine transport in via proton symport (periplasm), encoded by WP_012126791.1.
- ATP [cytosol] + H2O [cytosol] + L-Arginine [periplasm] → ADP [cytosol] + L-Arginine [cytosol] + H+ [cytosol] + Phosphate [cytosol]. L-arginine transport via ABC system (periplasm) (EC 3.6.3.21), encoded by (C1N50_RS08340 and C1N50_RS08350 and WP_012128033.1 and WP_041853185.1) or (artM and WP_012129170.1 and WP_012129171.1 and WP_086028451.1) or (WP_012127408.1 and WP_012127409.1 and WP_012127410.1 and WP_012127411.1).
- Agmatine [cytosol] + L-Arginine [periplasm] ⇌ L-Arginine [cytosol] + Agmatine [periplasm]. Arginine/agmatine antiport (periplasm), encoded by WP_011999557.1.
- L-Arginine [cytosol] + H+ [periplasm] → H+ [cytosol] + L-Arginine [periplasm]. L-arginine transport out via proton antiport (cytoplasm to periplasm), encoded by WP_021017980.1.
- H+ [periplasm] + Arsenate [periplasm] ⇌ Arsenate [cytosol] + H+ [cytosol]. Arsenate reversible transport via symport (periplasm), no gene assigned.
- Arsenate [cytosol] + Sodium [periplasm] → Sodium [cytosol] + Arsenate [periplasm]. Arsenate transporter via sodium antiport (periplasm), encoded by arsB.
- 1,5-Diaminopentane [cytosol] + H+ [periplasm] + L-Lysine [periplasm] → H+ [cytosol] + L-Lysine [cytosol] + 1,5-Diaminopentane [periplasm]. Lysine/Cadaverine antiporter (periplasm), encoded by WP_012126533.1.
- L-Lysine [cytosol] + H+ [periplasm] → H+ [cytosol] + L-Lysine [periplasm]. L-lysine transport out via proton antiport (cytoplasm to periplasm), encoded by WP_012128116.1 or WP_021017980.1.
- ATP [cytosol] + H2O [cytosol] + L-Lysine [periplasm] → ADP [cytosol] + H+ [cytosol] + L-Lysine [cytosol] + Phosphate [cytosol]. L-lysine transport via ABC system (periplasm) (EC 3.6.3.21), encoded by WP_012127408.1 and WP_012127409.1 and WP_012127410.1 and WP_012127411.1.
- H+ [periplasm] + D Arabinose [periplasm] → H+ [cytosol] + D Arabinose [cytosol]. D-arabinose transport via proton symport (periplasm), encoded by WP_041853455.1.
- H+ [periplasm] + D Arabinose [cytosol] → H+ [cytosol] + D Arabinose [periplasm]. D-arabinose transport via proton antiport (periplasm), encoded by WP_012129497.1 or WP_012129925.1.
- Formate [periplasm] + H+ [periplasm] → Formate [cytosol] + H+ [cytosol]. Formate transport via proton symport (uptake only, periplasm), encoded by WP_012127639.1.
- Formate [cytosol] → Formate [periplasm]. Formate transport via diffusion (cytoplasm to periplasm), encoded by WP_012127639.1.
- Formate [cytosol] + Oxalate [periplasm] ⇌ Oxalate [cytosol] + Formate [periplasm]. Oxalate:Formate antiporter (periplasm), encoded by WP_012129602.1.
- ATP [cytosol] + H2O [cytosol] + Spermidine [periplasm] → ADP [cytosol] + H+ [cytosol] + Phosphate [cytosol] + Spermidine [cytosol]. Spermidine transport via ABC system (periplasm) (EC 3.6.3.31), encoded by WP_010447924.1 and WP_012127973.1 and WP_012127975.1 and WP_048814308.1.
- Spermidine [cytosol] + H+ [periplasm] → H+ [cytosol] + Spermidine [periplasm]. Spermidine transport out via proton antiport (periplasm), encoded by C1N50_RS16115 and WP_012126703.1.
- L-Threonine [cytosol] + H+ [periplasm] → H+ [cytosol] + L-Threonine [periplasm]. L-threonine efflux transport via proton antiport (periplasm), encoded by WP_041853266.1.
- Sodium [periplasm] + L-Threonine [periplasm] → Sodium [cytosol] + L-Threonine [cytosol]. L-threonine  via sodium symport (periplasm), encoded by WP_041853693.1.